Nucleotide metabolism - Brachybacterium sp. NBEC-018
KEGG pathway brha01232
Organism: Brachybacterium sp. NBEC-018 (Prokaryotes > Bacteria > Actinomycetota > Brachybacterium)
Projected from a reference pathway through KEGG orthologs, so not all of it need apply to this organism.
Only part of this genome's gene assignments is listed here.
Class: Pathway map

[Deoxyribonucleotide biosynthesis, ADP/GDP/CDP/UDP => dATP/dGTP/dCTP/dUTP (module M00053, complete in this genome)]
1) ADP => dADP. dADP + Thioredoxin disulfide + H2O <=> Thioredoxin + ADP (R02017, EC 1.17.4.1). Catalysed by ribonucleoside-diphosphate reductase alpha chain: nrdE (NLU66_07035); ribonucleoside-diphosphate reductase beta chain: nrdF (NLU66_07105).
2) dADP <=> dATP. ATP + dADP <=> ADP + dATP (R01137, EC 2.7.4.6). Catalysed by nucleoside-diphosphate kinase: ndk (NLU66_15145).
3) New starting compound: GDP => dGDP. dGDP + Thioredoxin disulfide + H2O <=> GDP + Thioredoxin (R02019, EC 1.17.4.1). Catalysed by ribonucleoside-diphosphate reductase alpha chain: nrdE; ribonucleoside-diphosphate reductase beta chain: nrdF.
4) dGDP <=> dGTP. ATP + dGDP <=> ADP + dGTP (R01857, EC 2.7.4.6). Catalysed by nucleoside-diphosphate kinase: ndk.
5) New starting compound: CDP => dCDP. dCDP + Thioredoxin disulfide + H2O <=> Thioredoxin + CDP (R02024, EC 1.17.4.1). Catalysed by ribonucleoside-diphosphate reductase alpha chain: nrdE; ribonucleoside-diphosphate reductase beta chain: nrdF.
6) dCDP <=> dCTP. ATP + dCDP <=> ADP + dCTP (R02326, EC 2.7.4.6). Catalysed by nucleoside-diphosphate kinase: ndk.
7) New starting compound: UDP <=> dUDP. dUDP + Thioredoxin disulfide + H2O <=> Thioredoxin + UDP (R02018, EC 1.17.4.1). Catalysed by ribonucleoside-diphosphate reductase alpha chain: nrdE; ribonucleoside-diphosphate reductase beta chain: nrdF.
8) dUDP <=> dUTP. ATP + dUDP <=> ADP + dUTP (R02331, EC 2.7.4.6). Catalysed by nucleoside-diphosphate kinase: ndk.

[Adenine ribonucleotide biosynthesis, IMP => ADP,ATP (module M00049, complete in this genome)]
1) IMP => N6-(1,2-Dicarboxyethyl)-AMP. Reaction R01135.
2) N6-(1,2-Dicarboxyethyl)-AMP => AMP. N6-(1,2-Dicarboxyethyl)-AMP <=> Fumarate + AMP (R01083, EC 4.3.2.2). Catalysed by adenylosuccinate lyase: purB (NLU66_06685).
3) AMP <=> ADP. Reaction R00127 or R00333.
4) ADP <=> ATP. ATP + NDP <=> ADP + Nucleoside triphosphate (R00331, EC 2.7.4.6). Catalysed by nucleoside-diphosphate kinase: ndk.

[Pyrimidine deoxyribonucleotide biosynthesis, UDP => dTTP (module M00938, partly present)]
1) UDP <=> dUDP. Reaction R02018 (nrdE, nrdF), as in step 7 of module M00053.
2) dUDP <=> dUTP. Reaction R02331 (ndk), as in step 8 of module M00053.
3) dUTP => dUMP. dUTP + H2O <=> dUMP + Diphosphate (R02100, EC 3.6.1.23). Catalysed by dUTP diphosphatase: dut (NLU66_12745).
4) dUMP => dTMP. Reaction R02101 or R06613.
5) dTMP => dTDP. ATP + dTMP <=> ADP + dTDP (R02094, EC 2.7.4.9). Catalysed by dTMP kinase: tmk (NLU66_06480).
6) dTDP <=> dTTP. ATP + dTDP <=> ADP + dTTP (R02093, EC 2.7.4.6). Catalysed by nucleoside-diphosphate kinase: ndk.

[Adenine ribonucleotide degradation, AMP => Urate (module M00958, partly present)]
1) AMP => IMP. Reaction R00181.
2) IMP => Inosine. IMP + H2O <=> Inosine + Orthophosphate (R01126, EC 3.1.3.5). Catalysed by 5'-nucleotidase: NLU66_12470.
3) From the substrate of step 1: AMP => Adenosine. AMP + H2O <=> Adenosine + Orthophosphate (R00183, EC 3.1.3.5). Catalysed by 5'-nucleotidase: NLU66_12470.
4) Adenosine => Inosine. Adenosine + H2O <=> Inosine + Ammonia (R01560, EC 3.5.4.4). Catalysed by adenosine deaminase: NLU66_05530; purine-nucleoside/S-methyl-5'-thioadenosine phosphorylase / adenosine deaminase: pgeF (NLU66_14625).
5) Inosine <=> Hypoxanthine. Inosine + Orthophosphate <=> Hypoxanthine + alpha-D-Ribose 1-phosphate (R01863, EC 2.4.2.1). Catalysed by purine-nucleoside phosphorylase: NLU66_09040; purine-nucleoside phosphorylase: deoD (NLU66_13945); purine-nucleoside/S-methyl-5'-thioadenosine phosphorylase / adenosine deaminase: pgeF.
6) Hypoxanthine => Xanthine. Reaction R01768 or R01769.
7) Xanthine => Urate. Reaction R02103 or R02107.

[Pyrimidine ribonucleotide biosynthesis, UMP => UDP/UTP,CDP/CTP (module M00052, partly present)]
1) UMP <=> UDP. ATP + UMP <=> ADP + UDP (R00158, EC 2.7.4.22). Catalysed by uridylate kinase: pyrH (NLU66_14995).
2) UDP <=> UTP. ATP + UDP <=> ADP + UTP (R00156, EC 2.7.4.6). Catalysed by nucleoside-diphosphate kinase: ndk.
3) UTP => CTP. Reaction R00571 or R00573.
4) CTP <=> CDP. ATP + CDP <=> ADP + CTP (R00570, EC 2.7.4.6). Catalysed by nucleoside-diphosphate kinase: ndk.

[Guanine ribonucleotide biosynthesis, IMP => GDP,GTP (module M00050, partly present)]
1) IMP => Xanthosine 5'-phosphate. Reaction R01130.
2) Xanthosine 5'-phosphate => GMP. Reaction R01230 or R01231.
3) GMP <=> GDP. ATP + GMP <=> ADP + GDP (R00332, EC 2.7.4.8). Catalysed by guanylate kinase: gmk (NLU66_12580).
4) GDP <=> GTP. ATP + GDP <=> ADP + GTP (R00330, EC 2.7.4.6). Catalysed by nucleoside-diphosphate kinase: ndk.

[Guanine ribonucleotide degradation, GMP => Urate (module M00959, partly present)]
1) GMP => Guanosine. GMP + H2O <=> Guanosine + Orthophosphate (R01227, EC 3.1.3.5). Catalysed by 5'-nucleotidase: NLU66_12470.
2) Guanosine <=> Guanine. Guanosine + Orthophosphate <=> Guanine + alpha-D-Ribose 1-phosphate (R02147, EC 2.4.2.1). Catalysed by purine-nucleoside phosphorylase: NLU66_09040; purine-nucleoside phosphorylase: deoD; purine-nucleoside/S-methyl-5'-thioadenosine phosphorylase / adenosine deaminase: pgeF.
3) Guanine => Xanthine. Reaction R01676.
4) Xanthine => Urate. Reaction R02103 or R02107.

[Further reactions]
Hypoxanthine => IMP. IMP + Diphosphate <=> Hypoxanthine + 5-Phospho-alpha-D-ribose 1-diphosphate (R01132, EC 2.4.2.8). Catalysed by hypoxanthine phosphoribosyltransferase: hpt (NLU66_13770).
dGTP => Deoxyguanosine. dGTP + H2O <=> Deoxyguanosine + Triphosphate (R01856, EC 3.1.5.1). Catalysed by dGTPase: NLU66_11460.
dGMP => Deoxyguanosine. dGMP + H2O <=> Deoxyguanosine + Orthophosphate (R01968, EC 3.1.3.5). Catalysed by 5'-nucleotidase: NLU66_12470.
Deoxyguanosine <=> Guanine. Deoxyguanosine + Orthophosphate <=> Guanine + 2-Deoxy-D-ribose 1-phosphate (R01969, EC 2.4.2.1). Catalysed by purine-nucleoside phosphorylase: NLU66_09040; purine-nucleoside phosphorylase: deoD.
Guanine => GMP. GMP + Diphosphate <=> Guanine + 5-Phospho-alpha-D-ribose 1-diphosphate (R01229, EC 2.4.2.8). Catalysed by hypoxanthine phosphoribosyltransferase: hpt.
dGMP <=> dGDP. ATP + dGMP <=> ADP + dGDP (R02090, EC 2.7.4.8). Catalysed by guanylate kinase: gmk.
Uracil => UMP. UMP + Diphosphate <=> Uracil + 5-Phospho-alpha-D-ribose 1-diphosphate (R00966, EC 2.4.2.9). Catalysed by uracil phosphoribosyltransferase: upp (NLU66_01290); pyrimidine operon attenuation protein / uracil phosphoribosyltransferase: pyrR (NLU66_12620).
UMP => Uridine. UMP + H2O <=> Uridine + Orthophosphate (R00963, EC 3.1.3.5). Catalysed by 5'-nucleotidase: NLU66_12470.
CMP => Cytidine. CMP + H2O <=> Cytidine + Orthophosphate (R00511, EC 3.1.3.5). Catalysed by 5'-nucleotidase: NLU66_12470.
Cytidine => Uridine. Cytidine + H2O <=> Uridine + Ammonia (R01878, EC 3.5.4.5). Catalysed by cytidine deaminase: NLU66_08995.
dUMP => dUDP. ATP + dUMP <=> ADP + dUDP (R02098, EC 2.7.4.9). Catalysed by dTMP kinase: tmk.
dUMP => Deoxyuridine. dUMP + H2O <=> Deoxyuridine + Orthophosphate (R02102, EC 3.1.3.5). Catalysed by 5'-nucleotidase: NLU66_12470.
Deoxyuridine => dUMP. ATP + Deoxyuridine <=> ADP + dUMP (R02099, EC 2.7.1.21). Catalysed by thymidine kinase: NLU66_11195.
dCMP => Deoxycytidine. dCMP + H2O <=> Deoxycytidine + Orthophosphate (R01664, EC 3.1.3.5). Catalysed by 5'-nucleotidase: NLU66_12470.
Deoxycytidine => Deoxyuridine. Deoxycytidine + H2O <=> Deoxyuridine + Ammonia (R02485, EC 3.5.4.5). Catalysed by cytidine deaminase: NLU66_08995.
dCTP => dUTP. dCTP + H2O <=> dUTP + Ammonia (R02325, EC 3.5.4.13). Catalysed by dCTP deaminase: dcd (NLU66_06815).
dTMP => Thymidine. dTMP + H2O <=> Thymidine + Orthophosphate (R01569, EC 3.1.3.5). Catalysed by 5'-nucleotidase: NLU66_12470.
Thymidine => dTMP. ATP + Thymidine <=> ADP + dTMP (R01567, EC 2.7.1.21). Catalysed by thymidine kinase: NLU66_11195.
Adenosine <=> Adenine. Adenosine + Orthophosphate <=> Adenine + alpha-D-Ribose 1-phosphate (R01561, EC 2.4.2.1). Catalysed by purine-nucleoside phosphorylase: NLU66_09040; purine-nucleoside phosphorylase: deoD; purine-nucleoside/S-methyl-5'-thioadenosine phosphorylase / adenosine deaminase: pgeF.
Xanthine => Xanthosine 5'-phosphate. Xanthosine 5'-phosphate + Diphosphate <=> Xanthine + 5-Phospho-alpha-D-ribose 1-diphosphate (R02142, EC 2.4.2.8). Catalysed by hypoxanthine phosphoribosyltransferase: hpt.
Xanthosine 5'-phosphate => Xanthosine. Xanthosine 5'-phosphate + H2O <=> Xanthosine + Orthophosphate (R02719, EC 3.1.3.5). Catalysed by 5'-nucleotidase: NLU66_12470.
Xanthosine <=> Xanthine. Xanthosine + Orthophosphate <=> Xanthine + alpha-D-Ribose 1-phosphate (R02297, EC 2.4.2.1). Catalysed by purine-nucleoside phosphorylase: NLU66_09040; purine-nucleoside phosphorylase: deoD.
XTP => Xanthosine 5'-phosphate. XTP + H2O <=> Xanthosine 5'-phosphate + Diphosphate (R02720, EC 3.6.1.66). Catalysed by XTP/dITP diphosphohydrolase: rdgB (NLU66_09620).
dIDP <=> dITP. ATP + dIDP <=> ADP + dITP (R03530, EC 2.7.4.6). Catalysed by nucleoside-diphosphate kinase: ndk.
dITP => 2'-Deoxyinosine 5'-phosphate. dITP + H2O <=> 2'-Deoxyinosine 5'-phosphate + Diphosphate (R03531, EC 3.6.1.66). Catalysed by XTP/dITP diphosphohydrolase: rdgB.
2'-Deoxyinosine 5'-phosphate => Deoxyinosine. 2'-Deoxyinosine 5'-phosphate + H2O <=> Deoxyinosine + Orthophosphate (R12958, EC 3.1.3.5). Catalysed by 5'-nucleotidase: NLU66_12470.
Deoxyinosine <=> Hypoxanthine. Deoxyinosine + Orthophosphate <=> Hypoxanthine + 2-Deoxy-D-ribose 1-phosphate (R02748, EC 2.4.2.1). Catalysed by purine-nucleoside phosphorylase: NLU66_09040; purine-nucleoside phosphorylase: deoD.
IDP <=> ITP. ATP + IDP <=> ADP + ITP (R00722, EC 2.7.4.6). Catalysed by nucleoside-diphosphate kinase: ndk.
dAMP => Deoxyadenosine. dAMP + H2O <=> Deoxyadenosine + Orthophosphate (R02088, EC 3.1.3.5). Catalysed by 5'-nucleotidase: NLU66_12470.
Deoxyadenosine => Deoxyinosine. Deoxyadenosine + H2O <=> Deoxyinosine + Ammonia (R02556, EC 3.5.4.4). Catalysed by adenosine deaminase: NLU66_05530.
Deoxyadenosine <=> Adenine. Deoxyadenosine + Orthophosphate <=> Adenine + 2-Deoxy-D-ribose 1-phosphate (R02557, EC 2.4.2.1). Catalysed by purine-nucleoside phosphorylase: NLU66_09040; purine-nucleoside phosphorylase: deoD.

[Modules complete in this genome]
Adenine ribonucleotide biosynthesis, IMP => ADP,ATP (M00049)
Deoxyribonucleotide biosynthesis, ADP/GDP/CDP/UDP => dATP/dGTP/dCTP/dUTP (M00053)
